# Microbial metabolism in diverse environments - Pseudomonas ogarae F113 (part 2 of 3)
KEGG pathway pfe01120
Organism: Pseudomonas ogarae F113 (Prokaryotes > Bacteria > other Gammaproteobacteria > Pseudomonas)
Derived from the reference map by orthology, which does not show that the pathway is active here.

Further reactions:
- 2-Oxoadipate <=> (R)-2-Hydroxyglutarate. 2-Oxoadipate + Oxygen <=> (R)-2-Hydroxyglutarate + CO2 (R13011, EC 1.13.11.93). Catalysed by 2-oxoadipate dioxygenase/decarboxylase: PSF113_1977.
- trans-Cinnamate <=> cis-3-(3-Carboxyethenyl)-3,5-cyclohexadiene-1,2-diol. trans-Cinnamate + Oxygen + NADH + H+ <=> cis-3-(3-Carboxyethenyl)-3,5-cyclohexadiene-1,2-diol + NAD+ (R06783, EC 1.14.12.19). Catalysed by 3-phenylpropionate/trans-cinnamate dioxygenase ferredoxin reductase component: ethA (PSF113_3383).
- trans-3-Hydroxycinnamate <=> trans-2,3-Dihydroxycinnamate. trans-3-Hydroxycinnamate + Oxygen + NADH + H+ <=> trans-2,3-Dihydroxycinnamate + H2O + NAD+ (R06787, EC 1.14.13.127). Catalysed by 3-(3-hydroxy-phenyl)propionate hydroxylase: PSF113_2094, PSF113_2493, PSF113_3456.
- p-Tolualdehyde <=> Toluate. p-Tolualdehyde + NADP+ + H2O <=> Toluate + NADPH + H+ (R05289, EC 1.2.1.28). Catalysed by benzaldehyde dehydrogenase (NAD): PSF113_2958.
- 2-Methylbenzaldehyde <=> o-Toluate. 2-Methylbenzaldehyde + NADP+ + H2O <=> o-Toluate + NADPH + H+ (R05663, EC 1.2.1.28). Catalysed by benzaldehyde dehydrogenase (NAD): PSF113_2958.
- 3-Methylbenzaldehyde <=> m-Methylbenzoate. 3-Methylbenzaldehyde + NADP+ + H2O <=> m-Methylbenzoate + NADPH + H+ (R05664, EC 1.2.1.28). Catalysed by benzaldehyde dehydrogenase (NAD): PSF113_2958.
- 5-Carboxy-2-pentenoyl-CoA <=> (3S)-3-Hydroxyadipyl-CoA. 5-Carboxy-2-pentenoyl-CoA + H2O <=> (3S)-3-Hydroxyadipyl-CoA (R06942, EC 4.2.1.17). Catalysed by enoyl-CoA hydratase: PSF113_2853; 3-hydroxyacyl-CoA dehydrogenase / enoyl-CoA hydratase / 3-hydroxybutyryl-CoA epimerase: PSF113_4100; 3-hydroxyacyl-CoA dehydrogenase / enoyl-CoA hydratase / 3-hydroxybutyryl-CoA epimerase / enoyl-CoA isomerase: faoA.
- (3S)-3-Hydroxyadipyl-CoA <=> 3-Oxoadipyl-CoA. (3S)-3-Hydroxyadipyl-CoA + NAD+ <=> 3-Oxoadipyl-CoA + NADH + H+ (R06941, EC 1.1.1.157, 1.1.1.35). Catalysed by 3-hydroxybutyryl-CoA dehydrogenase: PSF113_3349, ditN (PSF113_3404); 3-hydroxyacyl-CoA dehydrogenase / enoyl-CoA hydratase / 3-hydroxybutyryl-CoA epimerase: PSF113_4100; 3-hydroxyacyl-CoA dehydrogenase / enoyl-CoA hydratase / 3-hydroxybutyryl-CoA epimerase / enoyl-CoA isomerase: faoA.
- 3-Oxoadipyl-CoA <=> Succinyl-CoA. Succinyl-CoA + Acetyl-CoA <=> CoA + 3-Oxoadipyl-CoA (R00829, EC 2.3.1.16, 2.3.1.174). Catalysed by acetyl-CoA acyltransferase: PSF113_1619, ditO, foaB; 3-oxoadipyl-CoA thiolase: PSF113_1340.
- Acetyl phosphate <=> Acetyl-CoA. Acetyl-CoA + Orthophosphate <=> CoA + Acetyl phosphate (R00230, EC 2.3.1.8). Catalysed by phosphate acetyltransferase: PSF113_4890.
- Acetate <=> Acetyl-CoA. ATP + Acetate + CoA <=> AMP + Diphosphate + Acetyl-CoA (R00235, EC 6.2.1.1). Catalysed by acetyl-CoA synthetase: PSF113_2849, acsA (PSF113_4495), ascA2 (PSF113_4998).
- 10-Formyltetrahydrofolate <=> 5,10-Methenyltetrahydrofolate. 5,10-Methenyltetrahydrofolate + H2O <=> 10-Formyltetrahydrofolate + H+ (R01655, EC 3.5.4.9). Catalysed by methylenetetrahydrofolate dehydrogenase (NADP+) / methenyltetrahydrofolate cyclohydrolase: PSF113_3529, PSF113_3537, folD (PSF113_3922).
- 5,10-Methenyltetrahydrofolate <=> 5,10-Methylenetetrahydrofolate. 5,10-Methylenetetrahydrofolate + NADP+ <=> 5,10-Methenyltetrahydrofolate + NADPH (R01220, EC 1.5.1.5). Catalysed by methylenetetrahydrofolate dehydrogenase (NADP+) / methenyltetrahydrofolate cyclohydrolase: PSF113_3529, PSF113_3537, folD.
- 5,10-Methylenetetrahydrofolate <=> 5-Methyltetrahydrofolate. 5-Methyltetrahydrofolate + NAD+ <=> 5,10-Methylenetetrahydrofolate + NADH + H+ (R07168, EC 1.5.1.54). Catalysed by methylenetetrahydrofolate reductase (NADH): metF (PSF113_5502).
- 5-Aminopentanal <=> 5-Aminopentanoate. 5-Aminopentanal + NAD+ + H2O <=> 5-Aminopentanoate + NADH + H+ (R12215, EC 1.2.1.19). Catalysed by aminobutyraldehyde dehydrogenase: PSF113_1076, PSF113_1081.
- Maleic acid <=> Fumarate (R01087, EC 5.2.1.1). Catalysed by maleate isomerase: PSF113_3457.
- D-Galactonate <=> 2-Dehydro-3-deoxy-D-galactonate. D-Galactonate <=> 2-Dehydro-3-deoxy-D-galactonate + H2O (R03033, EC 4.2.1.6). Catalysed by galactonate dehydratase: PSF113_4122.
- 2-Hydroxycyclohexane-1-carbonyl-CoA <=> 2-Oxocyclohexane-1-carbonyl-CoA. 2-Hydroxycyclohexane-1-carbonyl-CoA + NAD+ <=> 2-Oxocyclohexane-1-carbonyl-CoA + NADH + H+ (R05582, EC 1.1.1.-). Catalysed by 2-hydroxycyclohexanecarboxyl-CoA dehydrogenase: PSF113_3465.
- 2-Dehydro-3-deoxy-D-gluconate <=> 2-Dehydro-3-deoxy-6-phospho-D-gluconate. ATP + 2-Dehydro-3-deoxy-D-gluconate <=> ADP + 2-Dehydro-3-deoxy-6-phospho-D-gluconate (R01541, EC 2.7.1.45). Catalysed by 2-dehydro-3-deoxygluconokinase: PSF113_3266.
- 3-Oxopropanoate <=> Acetyl-CoA. 3-Oxopropanoate + CoA + NAD+ <=> Acetyl-CoA + CO2 + NADH + H+ (R00705, EC 1.2.1.18, 1.2.1.27). Catalysed by malonate-semialdehyde dehydrogenase (acetylating) / methylmalonate-semialdehyde dehydrogenase: PSF113_0705, PSF113_0718, PSF113_2375.
- 3-Oxopropanoate <=> Acetyl-CoA. 3-Oxopropanoate + CoA + NADP+ <=> Acetyl-CoA + CO2 + NADPH + H+ (R00706, EC 1.2.1.18). Catalysed by malonate-semialdehyde dehydrogenase (acetylating) / methylmalonate-semialdehyde dehydrogenase: PSF113_0705, PSF113_0718, PSF113_2375.
- Oxaloacetate <=> Phosphoenolpyruvate. ATP + Oxaloacetate <=> ADP + Phosphoenolpyruvate + CO2 (R00341, EC 4.1.1.49). Catalysed by phosphoenolpyruvate carboxykinase (ATP): pckA (PSF113_0288).
- (S)-Malate <=> Pyruvate + CO2. (S)-Malate + NADP+ <=> Pyruvate + CO2 + NADPH + H+ (R00216, EC 1.1.1.40). Catalysed by malate dehydrogenase (oxaloacetate-decarboxylating)(NADP+): PSF113_0421.
- 3-(Methylthio)propanoyl-CoA <=> 3-(Methylthio)acryloyl-CoA. 3-(Methylthio)propanoyl-CoA + Acceptor <=> 3-(Methylthio)acryloyl-CoA + Reduced acceptor (R11130, EC 1.3.99.41). Catalysed by 3-(methylsulfanyl)propanoyl-CoA dehydrogenase: PSF113_5390, PSF113_5391, PSF113_5393.
- Benzaldehyde <=> Benzoate. Benzaldehyde + NAD+ + H2O <=> Benzoate + NADH + H+ (R01419, EC 1.2.1.28). Catalysed by benzaldehyde dehydrogenase (NAD): PSF113_2958.
- Nitrate <=> Nitrite. Nitrate + Hydroquinone <=> Nitrite + Quinone + H2O (R09497, EC 1.7.5.1). Catalysed by nitrate reductase / nitrite oxidoreductase, alpha subunit: narG; nitrate reductase / nitrite oxidoreductase, beta subunit: narH; nitrate reductase gamma subunit: narI.
- Thiosulfate <=> Sulfate. Thiosulfate + 5 H2O + 8 Ferricytochrome c <=> 2 Sulfate + 8 Ferrocytochrome c + 10 H+ (R10151). Catalysed by sulfur-oxidizing protein SoxY: PSF113_2978.
- Acetaldehyde <=> Acetate. Acetaldehyde + NAD+ + H2O <=> Acetate + NADH + H+ (R00710, EC 1.2.1.3). Catalysed by aldehyde dehydrogenase (NAD+): PSF113_2092, PSF113_2231, PSF113_2572, pnpD (PSF113_3442).
- Acetaldehyde <=> Acetate. Acetaldehyde + NADP+ + H2O <=> Acetate + NADPH + H+ (R00711, EC 1.2.1.-). Catalysed by aldehyde dehydrogenase: exaC (PSF113_2975), exaC2 (PSF113_5175).
- Glycolate <=> Glyoxylate. Glycolate + NADP+ <=> Glyoxylate + NADPH + H+ (R00465, EC 1.1.1.79). Catalysed by glyoxylate/hydroxypyruvate/2-ketogluconate reductase: PSF113_4842; glyoxylate/hydroxypyruvate reductase: PSF113_2250.
- Glycolate <=> Glyoxylate. Glycolate + Oxygen <=> Glyoxylate + Hydrogen peroxide (R00475, EC 1.1.3.15). Catalysed by glycolate dehydrogenase FAD-linked subunit: glcD (PSF113_1980); glycolate dehydrogenase FAD-binding subunit: glcE (PSF113_1979); glycolate dehydrogenase iron-sulfur subunit: glcF (PSF113_1978).
- Glycolate <=> Glyoxylate. Glycolate + Acceptor <=> Glyoxylate + Reduced acceptor (R00476, EC 1.1.99.14). Catalysed by glycolate dehydrogenase FAD-linked subunit: glcD; glycolate dehydrogenase FAD-binding subunit: glcE; glycolate dehydrogenase iron-sulfur subunit: glcF.
- Glycolate <=> Glyoxylate. Glycolate + NAD+ <=> Glyoxylate + NADH + H+ (R00717, EC 1.1.1.29). Catalysed by glycerate dehydrogenase: PSF113_0962.
- Succinate <=> Succinyl-CoA. Succinyl-CoA + Acetate <=> Acetyl-CoA + Succinate (R10343, EC 2.8.3.18). Catalysed by succinyl-CoA:acetate CoA-transferase: PSF113_0146.
- Fumarate + Acetoacetate <=> 4-Fumarylacetoacetate. Acetoacetate + Fumarate <=> 4-Fumarylacetoacetate + H2O (R01364, EC 3.7.1.2). Catalysed by fumarylacetoacetase: PSF113_4861; fumarylacetoacetate (FAA) hydrolase: PSF113_0828.
- (S)-Malate <=> Glyoxylate. (S)-Malate + CoA <=> Acetyl-CoA + H2O + Glyoxylate (R00472, EC 2.3.3.9). Catalysed by malate synthase: glcB (PSF113_5406).
- Pyruvate <=> Phosphoenolpyruvate. ATP + Pyruvate <=> ADP + Phosphoenolpyruvate (R00200, EC 2.7.1.40). Catalysed by pyruvate kinase: PSF113_4259, PSF113_4655.
- Pyruvate <=> Acetyl-CoA. Pyruvate + CoA + NAD+ <=> Acetyl-CoA + CO2 + NADH + H+ (R00209, EC 1.2.1.104). Catalysed by pyruvate dehydrogenase E1 component: aceE (PSF113_0502), PSF113_3502; dihydrolipoyl dehydrogenase: PSF113_2343, PSF113_4238, lpd3 (PSF113_5877); pyruvate dehydrogenase E2 component (dihydrolipoyllysine-residue acetyltransferase): PSF113_0501, PSF113_3716.
- Pyruvate + Succinate semialdehyde <=> 2,4-Dihydroxyhept-2-enedioate. Succinate semialdehyde + Pyruvate <=> 2,4-Dihydroxyhept-2-enedioate (R01647, EC 4.1.2.52). Catalysed by 4-hydroxy-2-oxoheptanedioate aldolase: PSF113_2544, PSF113_2813.
- Succinate semialdehyde <=> Succinate. Succinate semialdehyde + NAD+ + H2O <=> Succinate + NADH + H+ (R00713, EC 1.2.1.16). Catalysed by succinate-semialdehyde dehydrogenase / glutarate-semialdehyde dehydrogenase: gabD, PSF113_2246.
- Succinate semialdehyde <=> Succinate. Succinate semialdehyde + NADP+ + H2O <=> Succinate + NADPH + H+ (R00714, EC 1.2.1.16, 1.2.1.79). Catalysed by succinate-semialdehyde dehydrogenase / glutarate-semialdehyde dehydrogenase: gabD, PSF113_2246.
- (S)-3-Hydroxybutanoyl-CoA <=> Acetoacetyl-CoA. (S)-3-Hydroxybutanoyl-CoA + NADP+ <=> Acetoacetyl-CoA + NADPH + H+ (R01976, EC 1.1.1.157). Catalysed by 3-hydroxybutyryl-CoA dehydrogenase: PSF113_3349, ditN.
- 4-Methylcatechol <=> 3-Methyl-cis,cis-hexadienedioate. 4-Methylcatechol + Oxygen <=> 3-Methyl-cis,cis-hexadienedioate (R05299, EC 1.13.11.1). Catalysed by catechol 1,2-dioxygenase: PSF113_2899.
- 3-Methyl-cis,cis-hexadienedioate <=> 3-Methylmuconolactone (R09229, EC 5.5.1.1). Catalysed by muconate cycloisomerase: PSF113_2901.
- L-Glutamate <=> L-Glutamine. 2 L-Glutamate + NADP+ <=> L-Glutamine + 2-Oxoglutarate + NADPH + H+ (R00114, EC 1.4.1.13). Catalysed by glutamate synthase (NADPH) large chain: gltB; glutamate synthase (NADPH) small chain: gltE.
- L-Glutamate <=> 2-Oxoglutarate. L-Glutamate + NAD+ + H2O <=> 2-Oxoglutarate + Ammonia + NADH + H+ (R00243, EC 1.4.1.2). Catalysed by glutamate dehydrogenase: gdhB (PSF113_3681).
- 2-Oxoglutarate <=> Succinyl-CoA. 2-Oxoglutarate + CoA + NAD+ <=> Succinyl-CoA + CO2 + NADH + H+ (R08549, EC 1.2.1.105). Catalysed by 2-oxoglutarate dehydrogenase E1 component: sucA (PSF113_4240); dihydrolipoyl dehydrogenase: PSF113_2343, PSF113_4238, lpd3; 2-oxoglutarate dehydrogenase E2 component (dihydrolipoamide succinyltransferase): PSF113_4239.
- 4-Aminobutanoate <=> Succinate semialdehyde. 4-Aminobutanoate + 2-Oxoglutarate <=> Succinate semialdehyde + L-Glutamate (R01648, EC 2.6.1.19). Catalysed by 4-aminobutyrate aminotransferase: PSF113_2742; 4-aminobutyrate aminotransferase / (S)-3-amino-2-methylpropionate transaminase / 5-aminovalerate transaminase: PSF113_2251; 5-aminovalerate/4-aminobutyrate aminotransferase: gabT.
- L-Glutamate <=> L-Glutamyl-tRNA(Glu). tRNA(Glu) + L-Glutamate + ATP <=> L-Glutamyl-tRNA(Glu) + Diphosphate + AMP (R05578, EC 6.1.1.17). Catalysed by glutamyl-tRNA synthetase: gltX (PSF113_1892).
- L-Glutamyl-tRNA(Glu) <=> (S)-4-Amino-5-oxopentanoate. L-Glutamyl-tRNA(Glu) + NADPH + H+ <=> (S)-4-Amino-5-oxopentanoate + tRNA(Glu) + NADP+ (R04109, EC 1.2.1.70). Catalysed by glutamyl-tRNA reductase: PSF113_4927.
- (S)-4-Amino-5-oxopentanoate <=> 5-Aminolevulinate. 5-Aminolevulinate <=> (S)-4-Amino-5-oxopentanoate (R02272, EC 5.4.3.8). Catalysed by glutamate-1-semialdehyde 2,1-aminomutase: hemL (PSF113_5136).
- 5-Aminolevulinate <=> Porphobilinogen. 2 5-Aminolevulinate <=> Porphobilinogen + 2 H2O (R00036, EC 4.2.1.24). Catalysed by porphobilinogen synthase: PSF113_3851, hemB (PSF113_5686).
- Porphobilinogen <=> Hydroxymethylbilane. 4 Porphobilinogen + H2O <=> Hydroxymethylbilane + 4 Ammonia (R00084, EC 2.5.1.61). Catalysed by hydroxymethylbilane synthase: hemC (PSF113_5706).
- Hydroxymethylbilane <=> Uroporphyrinogen III. Hydroxymethylbilane <=> Uroporphyrinogen III + H2O (R03165, EC 4.2.1.75). Catalysed by uroporphyrinogen III methyltransferase / synthase: hemX (PSF113_5705).
- Uroporphyrinogen III <=> Precorrin 2. 2 S-Adenosyl-L-methionine + Uroporphyrinogen III <=> 2 S-Adenosyl-L-homocysteine + Precorrin 2 (R03194, EC 2.1.1.107). Catalysed by uroporphyrin-III C-methyltransferase / precorrin-2 dehydrogenase / sirohydrochlorin ferrochelatase: PSF113_2182; uroporphyrin-III C-methyltransferase: cobA (PSF113_1770), nirE (PSF113_3745); uroporphyrinogen III methyltransferase / synthase: hemX.
- Precorrin 2 <=> Sirohydrochlorin. Precorrin 2 + NAD+ <=> Sirohydrochlorin + NADH + H+ (R03947, EC 1.3.1.76). Catalysed by uroporphyrin-III C-methyltransferase / precorrin-2 dehydrogenase / sirohydrochlorin ferrochelatase: PSF113_2182.
- Isocitrate <=> Glyoxylate. Isocitrate <=> Succinate + Glyoxylate (R00479, EC 4.1.3.1). Catalysed by isocitrate/methylisocitrate lyase: PSF113_2160.
- 3-Phospho-D-glycerate <=> 3-Phosphonooxypyruvate. 3-Phospho-D-glycerate + NAD+ <=> 3-Phosphonooxypyruvate + NADH + H+ (R01513, EC 1.1.1.95). Catalysed by D-3-phosphoglycerate dehydrogenase / 2-oxoglutarate reductase: serA (PSF113_0256), PSF113_3586.
- D-Glyceraldehyde 3-phosphate <=> 3-Phospho-D-glycerate. D-Glyceraldehyde 3-phosphate + NADP+ + H2O <=> 3-Phospho-D-glycerate + NADPH + H+ (R01058, EC 1.2.1.9). Catalysed by glyceraldehyde-3-phosphate dehydrogenase (NADP+): PSF113_2778.
- D-Fructose 6-phosphate <=> D-Erythrose 4-phosphate. D-Fructose 6-phosphate + Orthophosphate <=> Acetyl phosphate + D-Erythrose 4-phosphate + H2O (R00761, EC 4.1.2.22). Catalysed by xylulose-5-phosphate/fructose-6-phosphate phosphoketolase: PSF113_3107.
- D-Ribose 5-phosphate <=> 5-Phospho-alpha-D-ribose 1-diphosphate. ATP + D-Ribose 5-phosphate <=> AMP + 5-Phospho-alpha-D-ribose 1-diphosphate (R01049, EC 2.7.6.1). Catalysed by ribose-phosphate pyrophosphokinase: prs (PSF113_4932).
- N6-Hydroxy-L-lysine <=> N6-Acetyl-N6-hydroxy-L-lysine. Acetyl-CoA + N6-Hydroxy-L-lysine <=> CoA + N6-Acetyl-N6-hydroxy-L-lysine (R03168, EC 2.3.1.102). Catalysed by acetyl CoA:N6-hydroxylysine acetyl transferase: PSF113_1748.
- L-Serine <=> O-Acetyl-L-serine. L-Serine + Acetyl-CoA <=> O-Acetyl-L-serine + CoA (R00586, EC 2.3.1.30). Catalysed by serine O-acetyltransferase: PSF113_1010.
- Hydrogen sulfide + O-Acetyl-L-serine <=> Acetate + L-Cysteine. O-Acetyl-L-serine + Hydrogen sulfide <=> L-Cysteine + Acetate (R00897, EC 2.5.1.47). Catalysed by cysteine synthase: cysK (PSF113_1466).
- L-Serine <=> 5,10-Methylenetetrahydromethanopterin. L-Serine + 5,6,7,8-Tetrahydromethanopterin <=> 5,10-Methylenetetrahydromethanopterin + Glycine + H2O (R09099, EC 2.1.2.1). Catalysed by glycine hydroxymethyltransferase: PSF113_4857, glyA3, glyA1.
- 2-Phospho-D-glycerate <=> 3-Phospho-D-glycerate (R01518, EC 5.4.2.12). Catalysed by 2,3-bisphosphoglycerate-independent phosphoglycerate mutase: gpmI (PSF113_0354).
- 6-Phospho-D-gluconate <=> 6-Phospho-2-dehydro-D-gluconate. 6-Phospho-D-gluconate + NAD+ <=> 6-Phospho-2-dehydro-D-gluconate + NADH + H+ (R02032, EC 1.1.1.43). Catalysed by phosphogluconate 2-dehydrogenase: kguD (PSF113_3674).
- 6-Phospho-D-gluconate <=> 6-Phospho-2-dehydro-D-gluconate. 6-Phospho-D-gluconate + NADP+ <=> 6-Phospho-2-dehydro-D-gluconate + NADPH + H+ (R02034, EC 1.1.1.43). Catalysed by phosphogluconate 2-dehydrogenase: kguD.
- alpha-D-Glucose 6-phosphate <=> beta-D-Fructose 6-phosphate (R02740, EC 5.3.1.9). Catalysed by glucose-6-phosphate isomerase: pgi.
- Toluate <=> cis-1,2-Dihydroxy-4-methylcyclohexa-3,5-diene-1-carboxylate. Toluate + Oxygen + NADPH + H+ <=> cis-1,2-Dihydroxy-4-methylcyclohexa-3,5-diene-1-carboxylate + NADP+ (R05291, EC 1.14.12.-). Catalysed by benzoate/toluate 1,2-dioxygenase subunit alpha: benA; benzoate/toluate 1,2-dioxygenase subunit beta: benB; benzoate/toluate 1,2-dioxygenase reductase component: benC.
- cis-1,2-Dihydroxy-4-methylcyclohexa-3,5-diene-1-carboxylate <=> 4-Methylcatechol. cis-1,2-Dihydroxy-4-methylcyclohexa-3,5-diene-1-carboxylate + NADP+ <=> 4-Methylcatechol + CO2 + NADPH + H+ (R05293, EC 1.3.1.67). Catalysed by dihydroxycyclohexadiene carboxylate dehydrogenase: benD.
- Homogentisate <=> 4-Maleylacetoacetate. Homogentisate + Oxygen <=> 4-Maleylacetoacetate (R02519, EC 1.13.11.5). Catalysed by homogentisate 1,2-dioxygenase: PSF113_4862.
- 4-Maleylacetoacetate <=> 4-Fumarylacetoacetate (R03181, EC 5.2.1.2). Catalysed by maleylacetoacetate isomerase: PSF113_4860.
- Benzene-1,2,4-triol <=> 2-Maleylacetate. Benzene-1,2,4-triol + Oxygen <=> 2-Maleylacetate (R03891, EC 1.13.11.37). Catalysed by hydroxyquinol 1,2-dioxygenase: pcpA (PSF113_2031), PSF113_2035, dio1 (PSF113_3444).
- Benzene-1,2,4-triol <=> 3-Hydroxy-cis,cis-muconate. Benzene-1,2,4-triol + Oxygen <=> 3-Hydroxy-cis,cis-muconate (R04061, EC 1.13.11.37). Catalysed by hydroxyquinol 1,2-dioxygenase: pcpA, PSF113_2035, dio1.
- 4-Hydroxybenzoate <=> Phenol. 4-Hydroxybenzoate <=> Phenol + CO2 (R01238, EC 4.1.1.61). Catalysed by flavin prenyltransferase: ubiX (PSF113_5172).
- 3,4-Dihydroxybenzoate <=> 3-Carboxy-cis,cis-muconate. 3,4-Dihydroxybenzoate + Oxygen <=> 3-Carboxy-cis,cis-muconate (R01631, EC 1.13.11.3). Catalysed by protocatechuate 3,4-dioxygenase, alpha subunit: PSF113_1342, pcaG (PSF113_5376); protocatechuate 3,4-dioxygenase, beta subunit: PSF113_1341, pcaH (PSF113_5375).
- Formate <=> CO2. Formate + NAD+ <=> H+ + CO2 + NADH (R00519, EC 1.17.1.9). Catalysed by formate dehydrogenase major subunit: PSF113_3169; formate dehydrogenase iron-sulfur subunit: PSF113_3168; formate dehydrogenase subunit delta: PSF113_3170; formate dehydrogenase subunit gamma: PSF113_3167.
- 4-Hydroxybenzoate <=> 3,4-Dihydroxybenzoate. 4-Hydroxybenzoate + Oxygen + NADPH + H+ <=> 3,4-Dihydroxybenzoate + NADP+ + H2O (R01298, EC 1.14.13.2). Catalysed by p-hydroxybenzoate 3-monooxygenase: PSF113_1262.
- 4-Hydroxybenzoate <=> 4-Hydroxybenzoyl-CoA. 4-Hydroxybenzoyl-CoA + H2O <=> 4-Hydroxybenzoate + CoA (R01301, EC 3.1.2.23). Catalysed by 4-hydroxybenzoyl-CoA thioesterase: PSF113_4614.
- Benzoate <=> (1R,6S)-1,6-Dihydroxycyclohexa-2,4-diene-1-carboxylate. Benzoate + NADPH + H+ + Oxygen <=> (1R,6S)-1,6-Dihydroxycyclohexa-2,4-diene-1-carboxylate + NADP+ (R05622, EC 1.14.12.10). Catalysed by benzoate/toluate 1,2-dioxygenase subunit alpha: benA; benzoate/toluate 1,2-dioxygenase subunit beta: benB; benzoate/toluate 1,2-dioxygenase reductase component: benC.
- Formaldehyde <=> Formate. Formaldehyde + NAD+ + H2O <=> Formate + NADH + H+ (R00604, EC 1.2.1.46). Catalysed by glutathione-independent formaldehyde dehydrogenase: fdhA (PSF113_5429).
- S-(Hydroxymethyl)glutathione <=> S-Formylglutathione. S-(Hydroxymethyl)glutathione + NAD+ <=> S-Formylglutathione + NADH + H+ (R06983, EC 1.1.1.284). Catalysed by S-(hydroxymethyl)glutathione dehydrogenase / alcohol dehydrogenase: PSF113_1157, adhC (PSF113_2110).
- S-Formylglutathione <=> Formate. S-Formylglutathione + H2O <=> Formate + Glutathione (R00527, EC 3.1.2.12). Catalysed by S-formylglutathione hydrolase: PSF113_1158.
- Methylamine <=> N-Methyl-L-glutamate. Methylamine + L-Glutamate <=> Ammonia + N-Methyl-L-glutamate (R01586, EC 2.1.1.21). Catalysed by methylamine---glutamate N-methyltransferase subunit A: glxB (PSF113_3533); methylamine---glutamate N-methyltransferase subunit B: glxC (PSF113_3534); methylamine---glutamate N-methyltransferase subunit C: PSF113_3535.
- 3-Hydroxybenzaldehyde <=> 3-Hydroxybenzoate. 3-Hydroxybenzaldehyde + NAD+ + H2O <=> 3-Hydroxybenzoate + NADH + H+ (R07667, EC 1.2.1.28). Catalysed by benzaldehyde dehydrogenase (NAD): PSF113_2958.
- 4-Hydroxybenzaldehyde <=> 4-Hydroxybenzoate. 4-Hydroxybenzaldehyde + NAD+ + H2O <=> 4-Hydroxybenzoate + NADH + H+ (R01293, EC 1.2.1.28). Catalysed by benzaldehyde dehydrogenase (NAD): PSF113_2958.
- D-Gluconic acid <=> 6-Phospho-D-gluconate. ATP + D-Gluconic acid <=> ADP + 6-Phospho-D-gluconate (R01737, EC 2.7.1.12). Catalysed by gluconokinase: PSF113_1311.
- D-Gluconic acid <=> 2-Keto-D-gluconic acid. D-Gluconic acid + NADP+ <=> 2-Keto-D-gluconic acid + NADPH + H+ (R01739, EC 1.1.1.215). Catalysed by glyoxylate/hydroxypyruvate/2-ketogluconate reductase: PSF113_4842.
- 2-Keto-D-gluconic acid <=> 6-Phospho-2-dehydro-D-gluconate. ATP + 2-Keto-D-gluconic acid <=> ADP + 6-Phospho-2-dehydro-D-gluconate (R02658, EC 2.7.1.13). Catalysed by dehydrogluconokinase: kguK (PSF113_3676).
- L-Aspartate 4-semialdehyde <=> (2S,4S)-4-Hydroxy-2,3,4,5-tetrahydrodipicolinate. L-Aspartate 4-semialdehyde + Pyruvate <=> (2S,4S)-4-Hydroxy-2,3,4,5-tetrahydrodipicolinate + H2O (R10147, EC 4.3.3.7). Catalysed by 4-hydroxy-tetrahydrodipicolinate synthase: PSF113_1422, PSF113_2126, PSF113_2756a.
- 5-Hydroxyectoine <=> (2S,3S)-2-Acetamido-3-hydroxy-4-aminobutyrate. 5-Hydroxyectoine + H2O <=> (2S,3S)-2-Acetamido-3-hydroxy-4-aminobutyrate (R13638, EC 3.5.4.44). Catalysed by ectoine hydrolase: PSF113_4816.
- (2S,3S)-2-Acetamido-3-hydroxy-4-aminobutyrate <=> 4-Amino-L-allothreonine. (2S,3S)-2-Acetamido-3-hydroxy-4-aminobutyrate + H2O <=> 4-Amino-L-allothreonine + Acetate (R13639, EC 3.5.1.125). Catalysed by N2-acetyl-L-2,4-diaminobutanoate deacetylase: PSF113_4815.
- 2-Oxohept-3-enedioate <=> 2,4-Dihydroxyhept-2-enedioate. 2-Oxohept-3-enedioate + H2O <=> 2,4-Dihydroxyhept-2-enedioate (R04132, EC 4.2.1.-). Catalysed by 2-oxo-hept-3-ene-1,7-dioate hydratase: hpcG (PSF113_2545).
- 3-Hydroxypimeloyl-CoA <=> 3-Oxopimeloyl-CoA. 3-Hydroxypimeloyl-CoA + NAD+ <=> 3-Oxopimeloyl-CoA + NADH + H+ (R05305, EC 1.1.1.35). Catalysed by 3-hydroxyacyl-CoA dehydrogenase / enoyl-CoA hydratase / 3-hydroxybutyryl-CoA epimerase: PSF113_4100; 3-hydroxyacyl-CoA dehydrogenase / enoyl-CoA hydratase / 3-hydroxybutyryl-CoA epimerase / enoyl-CoA isomerase: faoA; 3-hydroxyacyl-CoA dehydrogenase: PSF113_0293.
- 3-Oxopimeloyl-CoA <=> Glutaryl-CoA. 3-Oxopimeloyl-CoA + CoA <=> Glutaryl-CoA + Acetyl-CoA (R05586, EC 2.3.1.16). Catalysed by acetyl-CoA acyltransferase: PSF113_1619, ditO, foaB.
- Xanthine <=> Urate. Xanthine + NAD+ + H2O <=> Urate + NADH + H+ (R02103, EC 1.17.1.4). Catalysed by xanthine dehydrogenase YagR molybdenum-binding subunit: yagR (PSF113_5084); xanthine dehydrogenase YagS FAD-binding subunit: yagS (PSF113_5085); xanthine dehydrogenase large subunit: PSF113_4031; xanthine dehydrogenase YagT iron-sulfur-binding subunit: yagT (PSF113_5086).
- 5-Hydroxyisourate <=> 5-Hydroxy-2-oxo-4-ureido-2,5-dihydro-1H-imidazole-5-carboxylate. 5-Hydroxyisourate + H2O <=> 5-Hydroxy-2-oxo-4-ureido-2,5-dihydro-1H-imidazole-5-carboxylate (R06601, EC 3.5.2.17). Catalysed by 5-hydroxyisourate hydrolase: PSF113_4333.
- (S)-Allantoin <=> Allantoate. (S)-Allantoin + H2O <=> Allantoate (R02425, EC 3.5.2.5). Catalysed by allantoinase: PSF113_4334.
- Allantoate <=> (S)-Ureidoglycolate + Urea. Allantoate + H2O <=> (S)-Ureidoglycolate + Urea (R02422, EC 3.5.3.4). Catalysed by allantoicase: PSF113_4336.
- Urea <=> HCO3- + Ammonia. Urea + 2 H2O <=> HCO3- + 2 Ammonia (R13420, EC 3.5.1.5). Catalysed by urease subunit alpha: ureC (PSF113_0617); urease subunit beta: PSF113_0618; urease subunit gamma: ureG2 (PSF113_0621).
- Ammonia <=> L-Glutamine. ATP + L-Glutamate + Ammonia <=> ADP + Orthophosphate + L-Glutamine (R00253, EC 6.3.1.2). Catalysed by glutamine synthetase: glnA (PSF113_0364), PSF113_1442, PSF113_3532, PSF113_3870, PSF113_4462, spuB (PSF113_5625), spuI (PSF113_5627).
- (S)-Allantoin <=> (R)(-)-Allantoin (R03925, EC 5.1.99.3). Catalysed by allantoin racemase: PSF113_4065.
- Acrylic acid <=> Acrylamide. Acrylic acid + Ammonia <=> Acrylamide + H2O (R05551, EC 3.5.1.4). Catalysed by amidase: amiE (PSF113_2053), ooh (PSF113_2867), PSF113_3079, PSF113_3825.
- 3'-Phosphoadenylyl sulfate <=> Adenylyl sulfate. 3'-Phosphoadenylyl sulfate + H2O <=> Adenylyl sulfate + Orthophosphate (R00508, EC 3.1.3.7). Catalysed by 3'(2'), 5'-bisphosphate nucleotidase: cysQ (PSF113_0302).
- O-Succinyl-L-homoserine + Hydrogen sulfide <=> L-Homocysteine + Succinate (R01288, EC 2.5.1.48, 2.5.1.-). Catalysed by cystathionine gamma-synthase: metZ (PSF113_5203); O-succinylhomoserine sulfhydrylase: PSF113_1918.
- Hydrogen sulfide <=> Polysulfide. n Hydrogen sulfide + n Quinone <=> Polysulfide + n Hydroquinone (R10152, EC 1.8.5.4). Catalysed by sulfide:quinone oxidoreductase: PSF113_3091.
- 3-Oxoadipate <=> 2-Maleylacetate. 3-Oxoadipate + NAD+ <=> 2-Maleylacetate + NADH + H+ (R02988, EC 1.3.1.32). Catalysed by maleylacetate reductase: pnpD2 (PSF113_2029), pnpF (PSF113_3443).
- 3-Oxoadipate <=> 2-Maleylacetate. 3-Oxoadipate + NADP+ <=> 2-Maleylacetate + NADPH + H+ (R02989, EC 1.3.1.32). Catalysed by maleylacetate reductase: pnpD2, pnpF.
- Thiosulfate <=> Sulfite. Thiosulfate + Cyanide ion <=> Sulfite + Thiocyanate (R01931, EC 2.8.1.1). Catalysed by thiosulfate/3-mercaptopyruvate sulfurtransferase: PSF113_0550, PSF113_5563; thiosulfate sulfurtransferase: glpE (PSF113_5360).
- Parapyruvate <=> Pyruvate. Parapyruvate <=> 2 Pyruvate (R00008, EC 4.1.3.17). Catalysed by 4-hydroxy-4-methyl-2-oxoglutarate aldolase: PSF113_3479.
- Carbamoyl phosphate <=> Ammonia + CO2. ATP + Ammonia + HCO3- <=> ADP + Carbamoyl phosphate + H2O (R00150, EC 2.7.2.2). Catalysed by carbamate kinase: PSF113_1266.
- D-Glucose 1-phosphate <=> UDP-glucose. UTP + D-Glucose 1-phosphate <=> Diphosphate + UDP-glucose (R00289, EC 2.7.7.9). Catalysed by UTP--glucose-1-phosphate uridylyltransferase: galU (PSF113_2312).
- UDP-glucose <=> UDP-glucuronate. UDP-glucose + H2O + 2 NAD+ <=> UDP-glucuronate + 2 NADH + 2 H+ (R00286, EC 1.1.1.22). Catalysed by UDPglucose 6-dehydrogenase: PSF113_0742, PSF113_1970, PSF113_2857.
- 4-Carboxy-4-hydroxy-2-oxoadipate <=> Pyruvate + Oxaloacetate. 4-Carboxy-4-hydroxy-2-oxoadipate <=> Oxaloacetate + Pyruvate (R00350, EC 4.1.3.17). Catalysed by 4-hydroxy-4-methyl-2-oxoglutarate aldolase: PSF113_3479.
- O-Phospho-L-serine <=> L-Serine. O-Phospho-L-serine + H2O <=> L-Serine + Orthophosphate (R00582, EC 3.1.3.3). Catalysed by phosphoserine phosphatase: PSF113_0547; phosphoserine / homoserine phosphotransferase: thrH (PSF113_4062).
- (R)-Lactate <=> Pyruvate. (R)-Lactate + NAD+ <=> Pyruvate + NADH + H+ (R00704, EC 1.1.1.28). Catalysed by D-lactate dehydrogenase: PSF113_4429.
- Ethanol <=> Acetaldehyde. Ethanol + NADP+ <=> Acetaldehyde + NADPH + H+ (R00746, EC 1.1.1.2). Catalysed by alcohol dehydrogenase (NADP+): PSF113_3945, PSF113_4119.
- Ethanol <=> Acetaldehyde. Ethanol + NAD+ <=> Acetaldehyde + NADH + H+ (R00754, EC 1.1.1.1). Catalysed by S-(hydroxymethyl)glutathione dehydrogenase / alcohol dehydrogenase: PSF113_1157, adhC; alcohol dehydrogenase, propanol-preferring: PSF113_2064, PSF113_3106; alcohol dehydrogenase: PSF113_1372.
- D-Fructose 1-phosphate <=> Glycerone phosphate. D-Fructose 1-phosphate <=> Glycerone phosphate + D-Glyceraldehyde (R02568, EC 4.1.2.13). Catalysed by fructose-bisphosphate aldolase, class II: fda.
- alpha-D-Glucose <=> beta-D-Glucose (R01602, EC 5.1.3.3). Catalysed by aldose 1-epimerase: PSF113_2348, PSF113_3840.
- beta-D-Glucose <=> D-Glucono-1,5-lactone. beta-D-Glucose + NAD+ <=> D-Glucono-1,5-lactone + NADH + H+ (R01520, EC 1.1.1.47). Catalysed by glucose 1-dehydrogenase: PSF113_1833.
